lacAnaerobicNH4 (SBRG/MetPath): tRNA Charging
Organism: Escherichia coli str. K-12 substr. MG1655
22 reactions and 24 genes.

1. Alanyl-tRNA synthetase, EC 6.1.1.7
   L-Alanine + ATP + TRNA(Ala) => L-Alanyl-tRNA(Ala) + AMP + Diphosphate  (cytosol)
   Genes: alaS

2. Arginyl-tRNA synthetase, EC 6.1.1.19
   L-Arginine + ATP + TRNA(Arg) => AMP + L-Arginyl-tRNA(Arg) + Diphosphate  (cytosol)
   Genes: argS

3. Asparaginyl-tRNA synthetase, EC 6.1.1.22
   L-Asparagine + ATP + TRNA(Asn) => AMP + L-Asparaginyl-tRNA(Asn) + Diphosphate  (cytosol)
   Genes: asnS

4. Aspartyl-tRNA synthetase, EC 6.1.1.12, 6.1.1.23
   L-Aspartate + ATP + TRNA(Asp) => AMP + L-Aspartyl-tRNA(Asp) + Diphosphate  (cytosol)
   Genes: aspS

5. Cysteinyl-tRNA synthetase, EC 6.1.1.15, 6.1.1.16
   ATP + L-Cysteine + TRNA(Cys) => AMP + L-Cysteinyl-tRNA(Cys) + Diphosphate  (cytosol)
   Genes: cysS

6. Glutaminyl-tRNA synthetase, EC 6.1.1.18
   ATP + L-Glutamine + TRNA(Gln) => AMP + L-Glutaminyl-tRNA(Gln) + Diphosphate  (cytosol)
   Genes: glnS

7. Glycyl-tRNA synthetase, EC 6.1.1.14
   ATP + Glycine + TRNA(Gly) => AMP + Glycyl-tRNA(Gly) + Diphosphate  (cytosol)
   Genes: glyS and glyQ

8. Histidyl-tRNA synthetase, EC 6.1.1.21
   ATP + L-Histidine + TRNA(His) => AMP + L-Histidyl-tRNA(His) + Diphosphate  (cytosol)
   Genes: hisS

9. Isoleucyl-tRNA synthetase, EC 6.1.1.5
   ATP + L-Isoleucine + TRNA(Ile) => AMP + L-Isoleucyl-tRNA(Ile) + Diphosphate  (cytosol)
   Genes: ileS

10. Leucyl-tRNA synthetase, EC 6.1.1.4
   ATP + L-Leucine + TRNA(Leu) => AMP + L-Leucyl-tRNA(Leu) + Diphosphate  (cytosol)
   Genes: leuS

11. Lysyl-tRNA synthetase, EC 6.1.1.6
   ATP + L-Lysine + TRNA(Lys) => AMP + L-Lysine-tRNA (Lys) + Diphosphate  (cytosol)
   Genes: lysU or lysS

12. Methionyl-tRNA synthetase, EC 6.1.1.10
   ATP + L-Methionine + TRNA(Met) => AMP + L-Methionyl-tRNA (Met) + Diphosphate  (cytosol)
   Genes: metG

13. Methionyl-tRNA formyltransferase, EC 2.1.2.9
   10-Formyltetrahydrofolate + L-Methionyl-tRNA (Met) => N-Formylmethionyl-tRNA + H+ + 5,6,7,8-Tetrahydrofolate  (cytosol)
   Genes: fmt

14. Phenylalanyl-tRNA synthetase, EC 6.1.1.20
   ATP + L-Phenylalanine + TRNA(Phe) => AMP + L-Phenylalanyl-tRNA(Phe) + Diphosphate  (cytosol)
   Genes: pheT and pheS

15. Prolyl-tRNA synthetase, EC 6.1.1.15
   ATP + L-Proline + TRNA(Pro) => AMP + Diphosphate + L-Prolyl-tRNA(Pro)  (cytosol)
   Genes: proS

16. Seryl-tRNA synthetase, EC 6.1.1.11
   ATP + L-Serine + TRNA(Ser) => AMP + Diphosphate + L-Seryl-tRNA(Ser)  (cytosol)
   Genes: serS

17. Seryl-tRNA synthetase (selenocystein), EC 6.1.1.11
   ATP + L-Serine + TRNA(SeCys) => AMP + Diphosphate + L-Seryl-tRNA(Sec)  (cytosol)
   Genes: serS

18. Selenocysteine synthase, EC 2.9.1.1
   Selenophosphate + L-Seryl-tRNA(Sec) => H+ + Phosphate + L-Selenocysteinyl-tRNA(Sec)  (cytosol)
   Genes: selA

19. Threonyl-tRNA synthetase, EC 6.1.1.3
   ATP + L-Threonine + TRNA(Thr) => AMP + Diphosphate + L-Threonyl-tRNA(Thr)  (cytosol)
   Genes: thrS

20. Tryptophanyl-tRNA synthetase, EC 6.1.1.2
   ATP + TRNA(Trp) + L-Tryptophan => AMP + Diphosphate + L-Tryptophanyl-tRNA(Trp)  (cytosol)
   Genes: trpS

21. Tyrosyl-tRNA synthetase, EC 6.1.1.1
   ATP + TRNA(Tyr) + L-Tyrosine => AMP + Diphosphate + L-Tyrosyl-tRNA(Tyr)  (cytosol)
   Genes: tyrS

22. Valyl-tRNA synthetase, EC 6.1.1.9
   ATP + TRNA(Val) + L-Valine => AMP + Diphosphate + L-Valyl-tRNA(Val)  (cytosol)
   Genes: valS